Gut microbiome atlas model msp_0568: Aminobenzoate degradation
Organism: Prevotella sp. CAG:1124 (metagenomic species pangenome msp_0568)
4 reactions.
The model file names no subsystems; reactions are grouped by the subsystem or pathway that their identifiers have in BiGG, VMH, KEGG or MetaCyc, so a group may be only a fragment of its pathway.

reaction | equation | compartment | EC | gene rule | PMID
rxn02808: anthranilyl-CoA,NADH:oxygen oxidoreductase (de-aromatizing) | 2 NADH + O2 + 2 H+ + Anthranilyl-CoA → H2O + 2 NAD + 2-Amino-5-oxo-cyclohex-1-enecarboxy-CoA | cytosol | 1.14.13.40 | - | -
rxn02809: anthranilyl-CoA,NADH:oxygen oxidoreductase (de-aromatizing) | 2 NADPH + O2 + 2 H+ + Anthranilyl-CoA → H2O + 2 NADP + 2-Amino-5-oxo-cyclohex-1-enecarboxy-CoA | cytosol | 1.14.13.40 | - | -
rxn03869: Acylamide aminohydrolase | H2O + Benzamide → NH3 + Benzoate | cytosol | 3.5.1.4 | - | -
rxn03870: Nitrile aminohydrolase | 2 H2O + Cyanobenzene ⇌ NH3 + Benzoate | cytosol | 3.5.5.1 | - | -